sphingomyelin metabolism in an organism or community that the file does not name
Subsystem of Mergem of CHO translated to metanetx (mergem v1.1.0) (natJimenez/eukaryo_methods), a genome-scale metabolic model of an organism or community that the file does not name. It holds 3 reactions and 10 genes.

reaction | equation | compartment | EC | gene rule | PMID
RXN-12339 | an N-acyl-sphingosylphosphorylcholine + H2O → a fatty acid + sphingosylphosphorylcholine | cytosol | - | - | -
RXN-15212 | an N-acyl-sphingosylphosphorylcholine + H2O → an N-acylsphingosine + phosphocholine + H+ | cytosol | - | gp_EGW__ZERO____NINE____SIX____ZERO____ZERO______FOUR____SIX______ONE__ or gp_EGV__NINE____ONE____FIVE____SEVEN____TWO______FOUR____SIX______ONE__ or gp_EGV__NINE____EIGHT____EIGHT____FOUR____EIGHT______FOUR____SIX______ONE__ or gp_EGW__ONE____ZERO____ZERO____EIGHT____EIGHT______FOUR____SIX______ONE__ or gp_EGV__NINE____TWO____SEVEN____TWO____FOUR______FOUR____SIX______ONE__ or gp_EGW__ZERO____EIGHT____TWO____FOUR____ONE______FOUR____SIX______ONE__ or gp_EGW__ONE____FOUR____EIGHT____FOUR____SEVEN______FOUR____SIX______ONE__ | -
sphingomyelin synthase | an N-acylsphingosine + a phosphatidylcholine → an N-acyl-sphingosylphosphorylcholine + a 1,2-diacyl-sn-glycerol | cytosol | - | gp_EGV__NINE____SEVEN____EIGHT____TWO____ONE______FOUR____SIX______ONE__ or gp_EGW__ZERO____ONE____ONE____NINE____THREE______FOUR____SIX______ONE__ or gp_EGW__ZERO____SEVEN____THREE____FIVE____THREE______FOUR____SIX______ONE__ | -